Sulfur metabolism in Saccharomyces cerevisiae S288C
Subsystem of ec3HP (hongzhonglu/Unified_Yeast_GEMs_Database), a genome-scale metabolic model of Saccharomyces cerevisiae S288C. It holds 17 reactions and 35 genes.
The model file names no subsystems; reactions are grouped by the subsystem or pathway that their identifiers have in BiGG, VMH, KEGG or MetaCyc, so a group may be only a fragment of its pathway.

reaction | equation | compartment | EC | gene rule | PMID
arm_r_0001: (R)-lactate:ferricytochrome-c 2-oxidoreductase (arm) | (R)-lactate [cytoplasm] + 2 ferricytochrome c [mitochondrion] → pmet_r_0001 [cytoplasm] | several | - | (DLD1 [YDL174C] and CYC7 [YEL039C]) or (DLD1 [YDL174C] and CYC1 [YJR048W]) or (CYC7 [YEL039C] and DLD3 [YEL071W]) or (DLD3 [YEL071W] and CYC1 [YJR048W]) | -
arm_r_0002: (R)-lactate:ferricytochrome-c 2-oxidoreductase (arm) | (R)-lactate + 2 ferricytochrome c → pmet_r_0002 | mitochondrion | - | (DLD2 [YDL178W] and CYC7 [YEL039C]) or (DLD2 [YDL178W] and CYC1 [YJR048W]) | -
arm_r_0004: (S)-lactate:ferricytochrome-c 2-oxidoreductase (arm) | (S)-lactate [cytoplasm] + 2 ferricytochrome c [mitochondrion] → pmet_r_0004 [cytoplasm] | several | - | (CYC7 [YEL039C] and CYB2 [YML054C]) or (CYC1 [YJR048W] and CYB2 [YML054C]) | -
r_0032No1: 3',5'-bisphosphate nucleotidase (No1) | adenosine 3',5'-bismonophosphate + H2O + 2.52525e-05 prot_P32179 → AMP + phosphate | cytoplasm | - | MET22 [YOL064C] | -
r_0223No1: ATP adenylyltransferase (No1) | ADP + GTP + H+ + 2.89352e-06 prot_P16550 → P1-(5'-adenosyl),P4-(5'-guanosyl) tetraphosphate + phosphate | cytoplasm | - | APA1 [YCL050C] | -
r_0224No1: ATP adenylyltransferase (No1) | GDP + GTP + H+ + 2.89352e-06 prot_P16550 → P(1),P(4)-bis(5'-guanosyl) tetraphosphate + phosphate | cytoplasm | - | APA1 [YCL050C] | -
arm_r_0437: ferrocytochrome-c:hydrogen-peroxide oxidoreductase (arm) | 2 ferrocytochrome c + hydrogen peroxide → pmet_r_0437 | mitochondrion | - | (CYC7 [YEL039C] and CCP1 [YKR066C]) or (CYC1 [YJR048W] and CCP1 [YKR066C]) | -
arm_r_0438: ferrocytochrome-c:oxygen oxidoreductase (arm) | ferrocytochrome c + 1.266 H+ + 0.25 oxygen → pmet_r_0438 | mitochondrion | - | (COX1 [Q0045] and COX2 [Q0250] and COX3 [Q0275] and COX9 [YDL067C] and CYC7 [YEL039C] and COX4 [YGL187C] and COX13 [YGL191W] and COX6 [YHR051W] and COX5B [YIL111W] and COX12 [YLR038C] and COX8 [YLR395C] and COX7 [YMR256C]) or (COX1 [Q0045] and COX2 [Q0250] and COX3 [Q0275] and COX9 [YDL067C] and COX4 [YGL187C] and COX13 [YGL191W] and COX6 [YHR051W] and COX5B [YIL111W] and CYC1 [YJR048W] and COX12 [YLR038C] and COX8 [YLR395C] and COX7 [YMR256C]) or (COX1 [Q0045] and COX2 [Q0250] and COX3 [Q0275] and COX9 [YDL067C] and COX23 [YHR116W] and COX20 [YDR231C] and COX18 [YGR062C] and COX16 [YJL003W] and COX11 [YPL132W] and COX19 [YLL018C-A]) | -
r_0812No1: O-acetylhomoserine (thiol)-lyase (No1) | methanethiol + O-acetyl-L-homoserine + 1.15741e-06 prot_P06106 → acetate + H+ + L-methionine | cytoplasm | - | MET17 [YLR303W] | -
r_1025No1: sulfate adenylyltransferase (No1) | ATP + H+ + sulphate + 1.13843e-05 prot_P08536 → 5'-adenylyl sulfate + diphosphate | cytoplasm | - | MET3 [YJR010W] | -
r_0154No1: adenylyl-sulfate kinase (No1) | 5'-adenylyl sulfate + ATP + 6.31313e-05 prot_Q02196 → 3'-phospho-5'-adenylyl sulfate + ADP + H+ | cytoplasm | - | MET14 [YKL001C] | -
arm_r_0883: phosphoadenylyl-sulfate reductase (thioredoxin) (arm) | 3'-phospho-5'-adenylyl sulfate + TRX1 → pmet_r_0883 | cytoplasm | - | (TRX2 [YGR209C] and MET16 [YPR167C]) or (TRX1 [YLR043C] and MET16 [YPR167C]) | -
r_1026No1: sulfate adenylyltransferase (ADP) (No1) | ADP + H+ + sulphate + 2.89352e-06 prot_P16550 → 5'-adenylyl sulfate + phosphate | cytoplasm | - | APA1 [YCL050C] | -
r_1027No1: sulfite reductase (NADPH2) (No1) | 5 H+ + 3 NADPH + sulphite + 1.78063e-06 prot_P39692 + 1.78063e-06 prot_P47169 → 3 H2O + hydrogen sulfide + 3 NADP(+) | cytoplasm | - | MET10 [YFR030W] and MET5 [YJR137C] | -
r_0312No1: cysteine synthase (No1) | hydrogen sulfide + O-acetyl-L-serine + 1.19732e-06 prot_P06106 → acetate + H+ + L-cysteine | cytoplasm | - | MET17 [YLR303W] | -
r_0311No1: cystathionine gamma-synthase (No1) | L-cysteine + O-acetyl-L-homoserine + 2.29568e-06 prot_P47164 → acetate + H+ + L-cystathionine | cytoplasm | - | STR2 [YJR130C] | -
r_0813No1: O-acetylhomoserine (thiol)-lyase (No1) | hydrogen sulfide + O-acetyl-L-homoserine + 2.31481e-05 prot_P06106 → acetate + H+ + L-homocysteine | cytoplasm | - | MET17 [YLR303W] | -

Genes: DLD1, CYC7, CYC1, DLD3, DLD2, CYB2, MET22, MET14, APA1, STR2, MET17, CCP1, COX1, COX2, COX3, COX9, COX4, COX13, COX6, COX5B, COX12, COX8, COX7, COX23, COX20, COX18, COX16, COX11, COX19, TRX2, MET16, TRX1, MET3, MET10, MET5